A KEGG organism pathway
Organism: Kaistella daneshvariae (Prokaryotes > Bacteria > Bacteroidota > Kaistella)
The steps and any description are KEGG's general ones. This genome's genes are matched to them by orthology.
Only part of this genome's gene assignments is listed here.

## Reactions
  2-Hydroxy-6-ketononatrienedioate => 2-Hydroxy-2,4-pentadienoate. 2-Hydroxy-6-ketononatrienedioate + H2O <=> 2-Hydroxy-2,4-pentadienoate + Fumarate (R06789, EC 3.7.1.14). Catalysed by 2-hydroxy-6-oxonona-2,4-dienedioate hydrolase: EIB71_04300.
  2-Oxo-2,3-dihydrofuran-5-acetate => 3-Oxoadipate. 2-Oxo-2,3-dihydrofuran-5-acetate + H2O <=> 3-Oxoadipate (R02991, EC 3.1.1.24). Catalysed by 3-oxoadipate enol-lactonase: EIB71_10905.
  Succinate + 2-Hydroxy-2,4-pentadienoate => 2-Hydroxy-6-oxonona-2,4-diene-1,9-dioate. 2-Hydroxy-2,4-pentadienoate + Succinate <=> 2-Hydroxy-6-oxonona-2,4-diene-1,9-dioate + H2O (R02603, EC 3.7.1.14). Catalysed by 2-hydroxy-6-oxonona-2,4-dienedioate hydrolase: EIB71_04300.

Name of this pathway: Degradation of aromatic compounds - Kaistella daneshvariae
KEGG pathway kda01220
Class: Pathway map

Microorganisms are known to be capable of degrading diverse chemical substances including man-made chemicals in the environment that are mostly aromatic compounds. This diagram illustrates combination patterns of reaction modules for biodegradation of aromatic compounds, consisting of three main types of ring dihydroxylation modules, followed by meta- or ortho-cleavage modules, together with an optional preprocessing module for converting methyl group to carboxyl group on the aromatic ring.
